One subsystem of MAG4 (Sahak212/metabolic_models), a genome-scale metabolic model of an organism or community that the file does not name: 6 reactions and 5 genes.

1. meso-2,6-diaminoheptanedioate carboxy-lyase (L-lysine-forming), EC 4.1.1.20
   H+ + meso-2,6-Diaminopimelate => CO2 + L-Lysine  (cytosol)

2. ATP:L-aspartate 4-phosphotransferase, EC 2.7.2.4
   ATP + L-Aspartate <=> ADP + 4-Phospho-L-aspartate  (cytosol)
   Genes: contig_2_257674_258864 or contig_2_581236_582459

3. L-Aspartate-4-semialdehyde:NADP+ oxidoreductase (phosphorylating), EC 1.2.1.11
   Phosphate + NADP + L-Aspartate4-semialdehyde <=> H+ + NADPH + 4-Phospho-L-aspartate  (cytosol)
   Genes: contig_2_580153_581148

4. L-Aspartate-4-semialdehyde hydro-lyase (adding pyruvate and cyclizing), EC 4.3.3.7, 4.2.1.52
   Pyruvate + L-Aspartate4-semialdehyde => H2O + H+ + (2S,4S)-4-Hydroxy-2,3,4,5-tetrahydrodipicolinate  (cytosol)
   Genes: contig_2_582539_583405

5. 2,3,4,5-Tetrahydrodipicolinate:NAD+ oxidoreductase, EC 1.17.1.8, 1.3.1.26
   H+ + NADH + (2S,4S)-4-Hydroxy-2,3,4,5-tetrahydrodipicolinate => H2O + NAD + tetrahydrodipicolinate  (cytosol)
   Genes: contig_2_577634_578425

6. 2,3,4,5-Tetrahydrodipicolinate:NADP+ oxidoreductase, EC 1.17.1.8, 1.3.1.26
   H+ + NADPH + (2S,4S)-4-Hydroxy-2,3,4,5-tetrahydrodipicolinate => H2O + NADP + tetrahydrodipicolinate  (cytosol)
   Genes: contig_2_577634_578425

Genes: contig_2_257674_258864, contig_2_581236_582459, contig_2_580153_581148, contig_2_582539_583405, contig_2_577634_578425

Subsystem: L-lysine biosynthesis III